model_delbrueckii (saranicolesousa/S4WC): Phenylalanine, tyrosine and tryptophan biosynthesis
Organism: an organism or community that the file does not name
15 reactions and 12 genes.
The model file names no subsystems; reactions are grouped by the subsystem or pathway that their identifiers have in BiGG, VMH, KEGG or MetaCyc, so a group may be only a fragment of its pathway.

1. Phosphoenolpyruvate:D-erythrose-4-phosphate C-(1-carboxyvinyl)transferase (phosphate hydrolysing. 2-carboxy-2-oxoethyl-forming) (2.5.1.54)
   D-erythrose 4-phosphate(2-) + water + phosphonatoenolpyruvate => 2-dehydro-3-deoxy-D-arabino-heptonate 7-phosphate + hydrogenphosphate  (cytosol)
   Genes: CCE91941 or CCE90514

2. 2-Dehydro-3-deoxy-D-arabino-heptonate 7-phosphate phosphate-lyase (cyclyzing) (4.2.3.4)
   2-dehydro-3-deoxy-D-arabino-heptonate 7-phosphate => 3-dehydroquinate + hydrogenphosphate  (cytosol)
   Genes: CCE93225

3. 3-Dehydroquinate hydro-lyase (4.2.1.10)
   3-dehydroquinate => 3-dehydroshikimate + water  (cytosol)
   Genes: CCE93225

4. Shikimate:NADP+ 3-oxidoreductase (1.1.1.25|1.1.1.282)
   3-dehydroshikimate + 2 H+ + NADPH(4-) => NADP(3-) + shikimate  (cytosol)
   Genes: CCE92824 or CCE91593

5. Prephenate:NADP+ oxidoreductase(decarboxylating) (1.3.1.13)
   NADP(3-) + (1s,4s)-prephenate(2-) => 3-(4-hydroxyphenyl)pyruvate + carbon dioxide + NADPH(4-)  (cytosol)
   Genes: CCE89872

6. ATP:shikimate 3-phosphotransferase (2.7.1.71)
   ATP(4-) + shikimate => ADP(3-) + 2 H+ + shikimate 5-phosphate(3-)  (cytosol)
   Genes: CCE93225

7. Phosphoenolpyruvate:3-phosphoshikimate 5-O-(1-carboxyvinyl)-transferase (2.5.1.19)
   phosphonatoenolpyruvate + shikimate 5-phosphate(3-) => 5-O-(1-carboxylatovinyl)-3-phosphonatoshikimate + hydrogenphosphate  (cytosol)
   Genes: CCE93225

8. 5-O-(1-Carboxyvinyl)-3-phosphoshikimate phosphate-lyase (chorismate-forming) (4.2.3.5)
   5-O-(1-carboxylatovinyl)-3-phosphonatoshikimate => chorismate(2-) + hydrogenphosphate  (cytosol)
   Genes: CCE93615

9. Chorismate pyruvate-lyase (amino-accepting) (4.1.3.27)
   chorismate(2-) + L-glutamine zwitterion => anthranilate + L-glutamate + H+ + pyruvate  (cytosol)
   Genes: CCE91061 or CCE92840

10. N-(5-Phospho-D-ribosyl)anthranilate:pyrophosphate phosphoribosyl-transferase (2.4.2.18)
   anthranilate + 5-O-phosphonato-alpha-D-ribofuranosyl diphosphate(5-) => diphosphate(3-) + N-(5-phosphonato-beta-D-ribosyl)anthranilate  (cytosol)
   Genes: CCE92454

11. N-(5-Phospho-D-ribosyl)anthranilate ketol-isomerase (5.3.1.24)
   N-(5-phosphonato-beta-D-ribosyl)anthranilate => 1-(2-carboxylatophenylamino)-1-deoxy-D-ribulose 5-phosphate(3-)  (cytosol)
   Genes: CCE92840

12. 1-(2-Carboxyphenylamino)-1-deoxy-D-ribulose-5-phosphate carboxy-lyase(cyclizing) (4.1.1.48)
   1-(2-carboxylatophenylamino)-1-deoxy-D-ribulose 5-phosphate(3-) + H+ => (1S,2R)-1-C-(indol-3-yl)glycerol 3-phosphate(2-) + carbon dioxide + water  (cytosol)
   Genes: CCE92840

13. chorismate pyruvate-lyase (amino-accepting anthranilate-forming) (4.1.3.27)
   chorismate(2-) + ammonium => anthranilate + water + H+ + pyruvate  (cytosol)
   Genes: CCE91061 or CCE92840

14. Chorismate pyruvatemutase (5.4.99.5)
   chorismate(2-) => (1s,4s)-prephenate(2-)  (cytosol)
   Genes: CCE91380

15. prephenate hydro-lyase (decarboxylating phenylpyruvate-forming) (4.2.1.51|4.2.1.91)
   H+ + (1s,4s)-prephenate(2-) => carbon dioxide + water + keto-phenylpyruvate  (cytosol)
   Genes: CCE89380

Genes: CCE92824, CCE91593, CCE89872, CCE92454, CCE93225, CCE91941, CCE90514, CCE92840, CCE91061, CCE89380, CCE93615, CCE91380